AGORA 1.03 Porphyromonas gingivalis W83: Glycolysis/gluconeogenesis
Organism: Porphyromonas gingivalis W83
18 reactions and 16 genes.

1. Acetyl Coenzyme A Synthetase (ACS), EC 6.2.1.1
   acetate + ATP + CoA → Acetyl-CoA + AMP + Diphosphate  (cytosol)
   Genes: 242619.13.peg.1389

2. Enolase (ENO), EC 4.2.1.11
   D-Glycerate 2-phosphate ⇌ H2O + Phosphoenolpyruvate  (cytosol)
   Genes: 242619.13.peg.1797

3. aldose 1-epimerase (glucose), reversible (GALM1r)
   beta D-glucose ⇌ D-glucose  (cytosol)
   Genes: 242619.13.peg.1613

4. Hexokinase (D-Glucose:ATP) (HEX1), EC 2.7.1.1, 2.7.1.2
   ATP + D-glucose → ADP + D-Glucose 6-phosphate + H+  (cytosol)
   Genes: 242619.13.peg.1713 and 242619.13.peg.1714

5. alpha-D-Glucose 6-phosphate ketol-isomerase (G6PI), EC 5.1.3.15, 5.3.1.9
   D-Glucose 6-phosphate ⇌ beta-D-glucose 6-phosphate  (cytosol)
   Genes: 242619.13.peg.1357

6. beta-D-Glucose 6-phosphate ketol-isomerase (G6PI3), EC 5.3.1.9
   beta-D-glucose 6-phosphate ⇌ D-Fructose 6-phosphate  (cytosol)
   Genes: 242619.13.peg.1357

7. Pyrophosphate--fructose 6-phosphate 1-phosphotransferase, beta subunit (EC 2.7.1.90) (PFK(ppi))
   D-Fructose 6-phosphate + Diphosphate → D-Fructose 1,6-bisphosphate + H+ + phosphate  (cytosol)
   Genes: 242619.13.peg.160

8. Fructose-Bisphosphate Aldolase (FBA), EC 4.1.2.13
   D-Fructose 1,6-bisphosphate ⇌ Dihydroxyacetone phosphate + Glyceraldehyde 3-phosphate  (cytosol)
   Genes: 242619.13.peg.1728

9. Triose-Phosphate Isomerase (TPI), EC 5.3.1.1
   Dihydroxyacetone phosphate ⇌ Glyceraldehyde 3-phosphate  (cytosol)
   Genes: 242619.13.peg.605

10. Glyceraldehyde-3-Phosphate Dehydrogenase (GAPD), EC 1.2.1.12, 1.2.1.59
   Glyceraldehyde 3-phosphate + NAD+ + phosphate ⇌ 3-Phospho-D-glyceroyl phosphate + H+ + NADH  (cytosol)
   Genes: 242619.13.peg.2109

11. Phosphoglycerate Kinase (PGK), EC 2.7.2.3
   3-Phospho-D-glycerate + ATP ⇌ 3-Phospho-D-glyceroyl phosphate + ADP  (cytosol)
   Genes: 242619.13.peg.1657

12. Fructose-Bisphosphatase (FBP), EC 3.1.3.11
   D-Fructose 1,6-bisphosphate + H2O → D-Fructose 6-phosphate + phosphate  (cytosol)
   Genes: 242619.13.peg.775

13. Glucose-6-Phosphate Isomerase (PGI), EC 5.3.1.9
   D-Glucose 6-phosphate ⇌ D-Fructose 6-phosphate  (cytosol)
   Genes: 242619.13.peg.1357

14. Phosphoglucomutase (PGMT), EC 5.4.2.2, 5.4.2.5, 5.4.2.8
   D-Glucose 1-phosphate ⇌ D-Glucose 6-phosphate  (cytosol)
   Genes: 242619.13.peg.1986

15. ATPD-glucose 6-phosphotransferase (HEXb)
   ATP + beta D-glucose → ADP + beta-D-glucose 6-phosphate + H+  (cytosol)
   Genes: 242619.13.peg.1713 or 242619.13.peg.1714

16. pyruvate dehydrogenase (dihydrolipoamide dehydrogenase) (PDHc)
   dihydrolipoamide + NAD+ → H+ + lipoamide + NADH  (cytosol)
   Genes: 242619.13.peg.786

17. Phosphoglycerate Mutase (PGM), EC 5.4.2.1, 5.4.2.11, 5.4.2.12
   D-Glycerate 2-phosphate ⇌ 3-Phospho-D-glycerate  (cytosol)
   Genes: 242619.13.peg.128

18. Pyruvate,phosphate dikinase. (PPDK), EC 2.7.9.1
   ATP + phosphate + pyruvate → AMP + H+ + Phosphoenolpyruvate + Diphosphate  (cytosol)
   Genes: 242619.13.peg.1000